GCA_029023865.1 (dienerlab/2026_strain_course): butanol and isobutanol biosynthesis (engineered)
Organism: an organism or community that the file does not name
41 reactions and 13 genes.

1. glycine:oxygen oxidoreductase (deaminating), EC 1.4.3.3, 1.4.3.19
   H2O + O2 + Glycine -> Glyoxalate + NH3 + H2O2  (cytosol)

2. butanoyl-CoA:glyoxylate C-butanoyltransferase (thioester-hydrolysing, 1-carboxypropyl-forming), EC 2.3.3.7
   H2O + Glyoxalate + Butyryl-CoA -> H+ + CoA + 3-Ethylmalate  (cytosol)

3. Ethanol:NAD+ oxidoreductase, EC 1.1.1.1
   NAD + Ethanol <-> H+ + NADH + Acetaldehyde  (cytosol)
   Genes: CP118969_1_2380 or CP118969_1_583

4. rxn00544, EC 4.1.1.1
   TPP + Acetaldehyde <-> 2-Hydroxyethyl-ThPP  (cytosol)
   Genes: CP118969_1_1395

5. (2R,3S)-3-methylmalate:NAD+ oxidoreductase, EC 1.1.1.85
   NAD + D-erythro-3-Methylmalate -> CO2 + NADH + 2-Oxobutyrate  (cytosol)
   Genes: CP118969_1_1217

6. Glycerol:NAD+ oxidoreductase, EC 1.1.1.1
   NAD + Glycerol <-> H+ + NADH + D-Glyceraldehyde  (cytosol)
   Genes: CP118969_1_1244 or CP118969_1_2198 or CP118969_1_2380 or CP118969_1_268 or CP118969_1_339 or CP118969_1_506 or CP118969_1_583

7. Retinol:NAD+ oxidoreductase, EC 1.1.1.1
   NAD + Retinol <-> H+ + NADH + Retinal  (cytosol)
   Genes: CP118969_1_2380 or CP118969_1_583

8. (R)-Mevalonate:NAD+ oxidoreductase, EC 1.1.1.1
   NADH + Mevaldate -> NAD + Mevalonic acid  (cytosol)
   Genes: CP118969_1_2380 or CP118969_1_583

9. Propane-1,3-diol:NAD+ 1-oxidoreductase, EC 1.1.1.1
   H+ + NADH + Propanal <-> NAD + Optal  (cytosol)
   Genes: CP118969_1_2380 or CP118969_1_583

10. D-Ornithine:oxygen oxidoreductase (deaminating), EC 1.4.3.3, 1.4.3.19
   H2O + O2 + D-Ornithine -> NH3 + H2O2 + 2-Oxo-5-aminovalerate  (cytosol)

11. Phenylethylalcohol:NAD+ oxidoreductase, EC 1.1.1.1
   NAD + 2-phenylethanol <-> H+ + NADH + alpha-Tolualdehyde  (cytosol)
   Genes: CP118969_1_2380 or CP118969_1_583

12. D-Proline:oxygen oxidoreductase (deaminating), EC 1.4.3.3, 1.4.3.19
   O2 + D-Proline -> H+ + H2O2 + 1-Pyrroline-2-carboxylate  (cytosol)

13. D-Arginine:oxygen oxidoreductase (deaminating), EC 1.4.3.3, 1.4.3.19
   H2O + O2 + D-Arginine -> NH3 + H2O2 + 2-Oxo-5-guanidinopentanoate  (cytosol)

14. rxn02527, EC 1.1.1.-
   H+ + NADH + Butanal <-> NAD + n-Butanol  (cytosol)
   Genes: CP118969_1_2380

15. (3S)-3-Methyl-2-oxopentanoate carboxy-lyase, EC 4.1.1.72
   H+ + 3MOP -> CO2 + 2-Methylbutanal  (cytosol)
   Genes: CP118969_1_1395

16. cis-4-Hydroxy-D-proline:oxygen oxidoreductase (deaminating), EC 1.4.3.3, 1.4.3.19
   O2 + cis-4-Hydroxy-D-proline -> H+ + H2O2 + 1-Pyrroline-4-hydroxy-2-carboxylate  (cytosol)

17. 4-Hydroxyphenylethanol:NAD+ oxidoreductase, EC 1.1.1.1
   NAD + Tyrosol <-> H+ + NADH + 4-Hydroxyphenylacetaldehyde  (cytosol)
   Genes: CP118969_1_2380 or CP118969_1_583

18. 3-Isopropylmalate:NAD+ oxidoreductase, EC 1.1.1.85
   NAD + 3-Isopropylmalate <-> H+ + NADH + 2-isopropyl-3-oxosuccinate  (cytosol)
   Genes: CP118969_1_1217

19. rxn03282, EC 1.1.1.1
   NAD + 5beta-Cholestane-3alpha,7alpha,26-triol <-> H+ + NADH + 3alpha,7alpha-Dihydroxy-5beta-cholestan-26-al  (cytosol)
   Genes: CP118969_1_2380 or CP118969_1_583

20. 3,4-Dihydroxyphenylethyleneglycol:NAD+ oxidoreductase, EC 1.1.1.1
   NAD + 3,4-Dihydroxyphenylethyleneglycol <-> H+ + NADH + 3,4-Dihydroxymandelaldehyde  (cytosol)
   Genes: CP118969_1_2380 or CP118969_1_583

21. 3-Methylbutanol:NAD(P) oxidoreductase, EC 1.1.1.1
   NAD + Isoamyl alcohol <-> H+ + NADH + 3-Methylbutanal  (cytosol)
   Genes: CP118969_1_2380 or CP118969_1_583

22. D-alanine:oxygen oxidoreductase (deaminating), EC 1.4.3.3, 1.4.3.19
   H2O + O2 + D-Alanine -> Pyruvate + NH3 + H2O2  (cytosol)

23. pyruvate:thiamin diphosphate acetaldehydetransferase (decarboxylating), EC 2.2.1.6
   H+ + Pyruvate + TPP -> CO2 + 2-Hydroxyethyl-ThPP  (cytosol)
   Genes: CP118969_1_1222 and (CP118969_1_1223 or CP118969_1_62) and CP118969_1_61

24. pyruvate carboxy-lyase (acetaldehyde-forming), EC 4.1.1.1
   H+ + Pyruvate -> CO2 + Acetaldehyde  (cytosol)
   Genes: CP118969_1_1395

25. sarcosine:oxygen oxidoreductase (deaminating), EC 1.4.3.3, 1.4.3.19
   H2O + O2 + Sarcosine -> Glyoxalate + H2O2 + Methanamine  (cytosol)

26. N-ethylglycine:oxygen oxidoreductase (deaminating), EC 1.4.3.3, 1.4.3.19
   H2O + O2 + N-Ethylglycine -> Glyoxalate + H2O2 + Ethylamine  (cytosol)

27. 1-hydroxymethylnaphthalene:NAD+ oxidoreductase, EC 1.1.1.1
   NAD + 1-Naphthalenemethanol <-> H+ + NADH + 1-Naphthaldehyde  (cytosol)
   Genes: CP118969_1_2380 or CP118969_1_583

28. (2-naphthyl)methanol:NAD+ oxidoreductase, EC 1.1.1.1
   NAD + (2-Naphthyl)methanol <-> H+ + NADH + 2-Naphthaldehyde  (cytosol)
   Genes: CP118969_1_2380 or CP118969_1_583

29. Trichloroethanol:NAD+ oxidoreductase, EC 1.1.1.1
   H+ + NADH + Chloral hydrate -> H2O + NAD + Trichloroethanol  (cytosol)
   Genes: CP118969_1_2380 or CP118969_1_583

30. cephalosporin C:oxygen oxidoreductase (deaminating), EC 1.4.3.3, 1.4.3.19
   H2O + O2 + Cephalosporin C -> NH3 + H2O2 + 7-(5-Carboxyl-5-oxopentanyl)aminocephalosporinate  (cytosol)

31. D-Amino-acid:oxygen oxidoreductase (deaminating), EC 1.4.3.3, 1.4.3.19
   H2O + H+ + O2 + D-Amino acid -> NH3 + H2O2 + 2-Oxo acid  (cytosol)

32. 3-isopropylmalate dehydrogenase, EC 1.1.1.85
   NAD + 3-Isopropylmalate -> CO2 + NADH + 4MOP  (cytosol)
   Genes: CP118969_1_1217

33. 4-Methyl-2-oxopentanoate decarboxylase, EC 4.1.1.72
   H+ + 4MOP -> CO2 + 3-Methylbutanal  (cytosol)
   Genes: CP118969_1_1395

34. alcophosphamide:NAD+ oxidoreductase, EC 1.1.1.1
   H+ + NADH + Aldophosphamide <-> NAD + Alcophosphamide  (cytosol)
   Genes: CP118969_1_2380 or CP118969_1_583

35. 2-phenyl-1,3-propanediol monocarbamate:NAD+ oxidoreductase, EC 1.1.1.1
   NAD + 2-Phenyl-1,3-propanediol monocarbamate <-> H+ + NADH + 3-Carbamoyl-2-phenylpropionaldehyde  (cytosol)
   Genes: CP118969_1_2380 or CP118969_1_583

36. 4-hydroxy-5-phenyltetrahydro-1,3-oxazin-2-one:NAD+ oxidoreductase, EC 1.1.1.1
   NAD + 4-Hydroxy-5-phenyltetrahydro-1,3-oxazin-2-one <-> H+ + NADH + 5-Phenyl-1,3-oxazinane-2,4-dione  (cytosol)
   Genes: CP118969_1_2380 or CP118969_1_583

37. 3-Methyl-2-oxobutanoate decarboxylase, EC 4.1.1.72
   CO2 + 2-methylpropanal -> H+ + 3-Methyl-2-oxobutanoate  (cytosol)
   Genes: CP118969_1_1395

38. aldehyde dehydrogenase (isobutyl alcohol, NAD), EC 1.1.1.1
   H+ + NADH + 2-methylpropanal -> NAD + Isobutyl alcohol  (cytosol)
   Genes: CP118969_1_2380 or CP118969_1_583

39. trans-3-Chloro-2-propene-1-ol:NAD+ oxidoreductase, EC 1.1.1.1
   NAD + trans-3-Chloro-2-propene-1-ol <-> H+ + NADH + 3-Chloroallyl aldehyde  (cytosol)
   Genes: CP118969_1_2380 or CP118969_1_583

40. cis-3-Chloro-2-propene-1-ol:NAD+ oxidoreductase, EC 1.1.1.1
   NAD + cis-3-Chloro-2-propene-1-ol <-> H+ + NADH + cis-3-Chloroallyl aldehyde  (cytosol)
   Genes: CP118969_1_2380 or CP118969_1_583

41. glycine oxidase, EC 1.4.3.3, 1.4.3.19
   O2 + Glycine -> H+ + H2O2 + Iminoglycine  (cytosol)